One subsystem of 699035.5.PATRIC.KEGGprot.bhi (csbl/cdifficile_diet_interactions), a genome-scale metabolic model of an organism or community that the file does not name: 16 reactions and 31 genes.
The model file names no subsystems; reactions are grouped by the subsystem or pathway that their identifiers have in BiGG, VMH, KEGG or MetaCyc, so a group may be only a fragment of its pathway.
Identifiers like cdc:CD196_3441 are KEGG genes, often of other species, which seem to stand in for this genome's matching genes.

reaction | equation | compartment | EC | gene rule | PMID
2-Dehydro-3-Deoxy-D-Gluconate-6-Phosphate D-Glyceraldehyde-3-Phosphate-Lyase | 2-Keto-3-deoxy-6-phosphogluconate <=> Pyruvate + Glyceraldehyde3-phosphate | cytosol | 4.1.2.-, 4.1.2.14 | cdc:CD196_3441 or str:Sterm_0677 | -
Transaldolase | Sedoheptulose7-phosphate + Glyceraldehyde3-phosphate <=> D-Erythrose4-phosphate + D-fructose-6-phosphate | cytosol | 2.2.1.2 | pbq:C3V37_00130 or jeh:EJN90_09355 or cdf:CD630_23290 | -
D-Fructose 6-phosphate:D-glyceraldehyde-3-phosphate glycolaldehyde transferase | D-Xylulose5-phosphate + D-Erythrose4-phosphate <=> Glyceraldehyde3-phosphate + 6-O-phosphonato-beta-D-fructofuranose | cytosol | 2.2.1.1 | cdf:CD630_23210 or cdf:CD630_23220 or cdf:CD630_34600 or rfa:A3L23_04943 or apv:Apar_0129 or cdf:CD630_34590 | -
Transketolase | D-Xylulose5-phosphate + alpha-D-Ribose 5-phosphate <=> Glyceraldehyde3-phosphate + Sedoheptulose7-phosphate | cytosol | 2.2.1.1 | cdf:CD630_23210 or cdf:CD630_23220 or cdf:CD630_34600 or rfa:A3L23_04943 or apv:Apar_0129 or cdf:CD630_34590 | -
2-Deoxy-D-Ribose-5-Phosphate Acetaldehyde-Lyase (D-Glyceraldehyde-3-Phosphate-Forming) | deoxyribose-5-phosphate <=> Acetaldehyde + Glyceraldehyde3-phosphate | cytosol | 4.1.2.4 | cdf:CD630_15020 | -
D-Arabino-Hex-3-Ulose-6-Phosphate Isomerase | D-arabino-6-Phospho-hex-3-ulose <=> 6-O-phosphonato-beta-D-fructofuranose | cytosol | 5.3.1.27 | ast:Asulf_00165 or mfv:Mfer_1158 | -
Phosphoglucomutase | Ribose 1-phosphate <=> alpha-D-Ribose 5-phosphate | cytosol | 5.4.2.2, 5.4.2.7 | cdf:CD630_27800 or cdf:CD630_15770 or cdc:CD196_1083 or salx:SALLE_v1c03860 | -
Ribokinase | D-Ribose + ATP <=> ADP + H+ + ribose-5-phosphate | cytosol | 2.7.1.15 | mbj:KQ51_01759 or pvl:AOB99_08105 or cdf:CD630_02990 | -
5-phosphoribose isomerase | ribose-5-phosphate <=> D-Ribulose5-phosphate | cytosol | 5.3.1.6 | hor:Hore_17930 or cdf:CD630_23200 or cdf:CD630_34800 | -
Phosphogluconate Dehydrogenase (Decarboxylating) | 6-Phospho-D-gluconate + NADP <=> NADPH + CO2 + D-Ribulose5-phosphate | cytosol | 1.1.1.351, 1.1.1.44 | mkr:MKOR_00050 | -
Erythrose-4-Phosphate Epimerase | D-Ribulose5-phosphate <=> D-Xylulose5-phosphate | cytosol | 5.1.3.1 | cdf:CD630_25750 or ciu:G4D55_19145 or cdf:CD630_23190 | -
5-phosphoribose pyrophosphorylase | ATP + ribose-5-phosphate <=> AMP + H+ + PRPP | cytosol | 2.7.6.1 | cdf:CD630_35140 | -
ATP:2-dehydro-3-deoxy-D-gluconate 6-phosphotransferase | ATP + 2-keto-3-deoxygluconate <=> 2-Dehydro-3-deoxy-D-galactonate 6-phosphate + ADP + H+ | cytosol | 2.7.1.45 | cdc:CD196_3453 | -
ATP:(R)-glycerate 2-phosphotransferase | Glycerate + ATP <=> ADP + H+ + 2-Phospho-D-glycerate | cytosol | 2.7.1.-, 2.7.1.165, 2.7.1.31 | caer:CSV91_07250 | -
2-Deoxy-D-ribose 1-phosphate 1,5-phosphomutase | deoxyribose-1-phosphate <=> deoxyribose-5-phosphate | cytosol | 5.4.2.7 | cdc:CD196_1083 | -
Deoxyribokinase | deoxyribose-5-phosphate + ADP + H+ <=> Thyminose + ATP | cytosol | 2.7.1.15 | mbj:KQ51_01759 or pvl:AOB99_08105 or cdf:CD630_02990 | -

Genes: hor:Hore_17930, cdf:CD630_23200, cdf:CD630_34800, cdc:CD196_3441, str:Sterm_0677, cdf:CD630_27800, cdf:CD630_15770, cdc:CD196_1083, salx:SALLE_v1c03860, mbj:KQ51_01759, pvl:AOB99_08105, cdf:CD630_02990, pbq:C3V37_00130, jeh:EJN90_09355, cdf:CD630_23290, ast:Asulf_00165, mfv:Mfer_1158, cdf:CD630_23210, cdf:CD630_23220, cdf:CD630_34600, rfa:A3L23_04943, apv:Apar_0129, cdf:CD630_34590, cdc:CD196_3453, cdf:CD630_15020, caer:CSV91_07250, mkr:MKOR_00050, cdf:CD630_35140, cdf:CD630_25750, ciu:G4D55_19145, cdf:CD630_23190

Subsystem: Pentose phosphate pathway